Pathway: Glutathione metabolism - Agrobacterium sp. 13-2099-1-2
KEGG pathway agrz00480
Organism: Agrobacterium sp. 13-2099-1-2 (Prokaryotes > Bacteria > Alphaproteobacteria > Agrobacterium)
Derived from the reference map by orthology, which does not show that the pathway is active here.
Class: Metabolism > Metabolism of other amino acids

Glutathione biosynthesis, glutamate => glutathione (module M00118, complete in this genome)
1. L-Glutamate => gamma-L-Glutamyl-L-cysteine. ATP + L-Glutamate + L-Cysteine <=> ADP + Orthophosphate + gamma-L-Glutamyl-L-cysteine (R00894, EC 6.3.2.2). Catalysed by glutamate---cysteine ligase: A6U84_01405.
2. gamma-L-Glutamyl-L-cysteine => Glutathione. ATP + gamma-L-Glutamyl-L-cysteine + Glycine <=> ADP + Orthophosphate + Glutathione (R00497, EC 6.3.2.3). Catalysed by glutathione synthase: gshB (A6U84_13460).

Further reactions
* 5-Oxoproline => L-Glutamate. ATP + 5-Oxoproline + 2 H2O <=> ADP + Orthophosphate + L-Glutamate (R00251, EC 3.5.2.9). Catalysed by 5-oxoprolinase (ATP-hydrolysing) subunit A: A6U84_18145, A6U84_18330; 5-oxoprolinase (ATP-hydrolysing) subunit C: A6U84_18325.
* NADPH + Glutathione disulfide => NADP+ + Glutathione. 2 Glutathione + NADP+ <=> Glutathione disulfide + NADPH + H+ (R00115, EC 1.8.1.7). Catalysed by glutathione reductase (NADPH): gor (A6U84_06090).
* Glutathione => Cys-Gly + L-Glutamate. Glutathione + H2O <=> Cys-Gly + L-Glutamate (R00494, EC 3.4.19.13). Catalysed by gamma-glutamyltranspeptidase / glutathione hydrolase: A6U84_14255, ggt (A6U84_24730).
* Cys-Gly => Glycine + L-Cysteine. Cys-Gly + H2O <=> L-Cysteine + Glycine (R00899, EC 3.4.11.1, 3.4.11.2). Catalysed by leucyl aminopeptidase: A6U84_03780, A6U84_13005; aminopeptidase N: pepN (A6U84_03045).
* Glutathione + L-Amino acid => (5-L-Glutamyl)-L-amino acid + Cys-Gly. Glutathione + L-Amino acid <=> Cys-Gly + (5-L-Glutamyl)-L-amino acid (R01262, EC 2.3.2.2). Catalysed by gamma-glutamyltranspeptidase / glutathione hydrolase: A6U84_14255, ggt.
* RX + Glutathione => R-S-Glutathione. RX + Glutathione <=> Halide + R-S-Glutathione (R03522, EC 2.5.1.18). Catalysed by glutathione S-transferase: A6U84_02290, A6U84_02295, A6U84_03090, A6U84_03870, A6U84_05105, A6U84_05395, A6U84_07325, A6U84_13380.
* R-S-Glutathione => R-S-Cysteinylglycine + L-Glutamate. R-S-Glutathione + H2O <=> R-S-Cysteinylglycine + L-Glutamate (R03916, EC 2.3.2.2). Catalysed by gamma-glutamyltranspeptidase / glutathione hydrolase: A6U84_14255, ggt.
* R-S-Cysteinylglycine => S-Substituted L-cysteine + Glycine. R-S-Cysteinylglycine + H2O <=> S-Substituted L-cysteine + Glycine (R04951, EC 3.4.11.1, 3.4.11.2). Catalysed by leucyl aminopeptidase: A6U84_03780, A6U84_13005; aminopeptidase N: pepN.
* Glutathione <=> Cys-Gly + 5-Oxoproline (R11861, EC 4.3.2.7). Catalysed by glutathione-specific gamma-glutamylcyclotransferase: A6U84_16995.
* Glutathione => Glutathione disulfide. 2 Glutathione + ROOH <=> Glutathione disulfide + H2O + ROH (R12578, EC 1.11.1.27). Catalysed by glutaredoxin/glutathione-dependent peroxiredoxin: A6U84_02025.
* NADP+ => NADPH. Isocitrate + NADP+ <=> 2-Oxoglutarate + CO2 + NADPH + H+ (R00267, EC 1.1.1.42). Catalysed by isocitrate dehydrogenase: A6U84_07320.
* NADP+ => NADPH. 6-Phospho-D-gluconate + NADP+ <=> D-Ribulose 5-phosphate + CO2 + NADPH + H+ (R01528, EC 1.1.1.44). Catalysed by 6-phosphogluconate dehydrogenase: gndA (A6U84_05740), gnd (A6U84_14030).
* NADP+ => NADPH. beta-D-Glucose 6-phosphate + NADP+ <=> D-Glucono-1,5-lactone 6-phosphate + NADPH + H+ (R02736, EC 1.1.1.363, 1.1.1.49). Catalysed by glucose-6-phosphate 1-dehydrogenase: zwf (A6U84_01145), zwf (A6U84_14025).
* L-Ornithine => Putrescine. L-Ornithine <=> Putrescine + CO2 (R00670, EC 4.1.1.17). Catalysed by ornithine decarboxylase: odc2 (A6U84_14955).

Modules complete in this genome
* Glutathione biosynthesis, glutamate => glutathione (M00118)
